Metabolite Repair in an organism or community that the file does not name
Subsystem of SRR9219933.asm1 (Gibbons-Lab/2021_microbiome_course_data), a genome-scale metabolic model of an organism or community that the file does not name. It holds 8 reactions and 2 genes.
The model file names no subsystems; reactions are grouped by the subsystem or pathway that their identifiers have in BiGG, VMH, KEGG or MetaCyc, so a group may be only a fragment of its pathway.

reaction | equation | compartment | EC | gene rule | PMID
NADH hydratase | H2O + Nicotinamide adenine dinucleotide - reduced → (R)-NADHX | cytosol | - | k141_46_1138 (can also be spontaneous) | -
NADHX epimerase | Adenosine 5'-(3-{5-[(2S)-5-carbamoyl-2-hydroxy-3,4-dihydropyridin-1-yl]-5-deoxy-?-D-ribofuranosyl} dihydrogen diphosphate) ⇌ (R)-NADHX | cytosol | - | k141_46_779 | -
NADH hydratase | H2O + Nicotinamide adenine dinucleotide - reduced → Adenosine 5'-(3-{5-[(2S)-5-carbamoyl-2-hydroxy-3,4-dihydropyridin-1-yl]-5-deoxy-?-D-ribofuranosyl} dihydrogen diphosphate) | cytosol | - | k141_46_1138 (can also be spontaneous) | -
NADHX dehydratase | ADP + Adenosine 5'-(3-{5-[(2S)-5-carbamoyl-2-hydroxy-3,4-dihydropyridin-1-yl]-5-deoxy-?-D-ribofuranosyl} dihydrogen diphosphate) → AMP + H+ + Nicotinamide adenine dinucleotide - reduced + Phosphate | cytosol | - | k141_46_779 | -
NADPH hydratase | H2O + Nicotinamide adenine dinucleotide phosphate - reduced → (R)-NADPHX | cytosol | - | k141_46_1138 (can also be spontaneous) | -
NADPHX epimerase | (R)-NADPHX ⇌ (S)-NADPHX | cytosol | - | k141_46_779 | -
NADPHX dehydratase | ADP + (S)-NADPHX → AMP + H+ + Nicotinamide adenine dinucleotide phosphate - reduced + Phosphate | cytosol | - | k141_46_779 | -
NADPH hydratase | H2O + Nicotinamide adenine dinucleotide phosphate - reduced → (S)-NADPHX | cytosol | - | k141_46_1138 (can also be spontaneous) | -

Genes: k141_46_1138, k141_46_779